Path2Models BMID000000142653: Nicotinate and nicotinamide metabolism
Organism: Mycobacterium tuberculosis H37Rv
18 reactions and 16 genes.
The model assigns no subsystems; reactions are grouped by the KEGG pathway of their KEGG reaction, so a group may be only a fragment of its pathway. Arrows are two-way because the pipeline did not curate directions.

1. L-aspartate:oxygen oxidoreductase (MNXR55085_i), EC 1.4.3.16
   H(+) + hydrogen peroxide + Iminoaspartate ⇌ dioxygen + L-aspartate(1-)  (intracellular)
   Genes: RVBD_1595
   KEGG R00481

2. L-aspartate:NADP+ oxidoreductase (deaminating) (MNXR60407_i), EC 1.4.1.21
   H(+) + H(+) + Iminoaspartate + NADPH ⇌ L-aspartate(1-) + NADP(+)  (intracellular)
   Genes: RVBD_1595
   KEGG R07407

3. L-aspartate:NAD+ oxidoreductase (deaminating) (MNXR55081_i), EC 1.4.1.21
   H(+) + H(+) + NADH(2-) + Iminoaspartate ⇌ L-aspartate(1-) + NAD(+)  (intracellular)
   Genes: RVBD_1595
   KEGG R07410

4. Deamido-NAD+:L-glutamine amido-ligase (AMP-forming) (MNXR33034_i), EC 6.3.1.5, 6.3.5.1
   H2O + ATP + deamido-NAD(2-) + L-glutamine zwitterion ⇌ H(+) + diphosphate(3-) + AMP + NAD(+) + L-glutamate  (intracellular)
   Genes: RVBD_2438c
   KEGG R00257

5. NAD+ phosphohydrolase (MNXR3745_i), EC 3.6.1.22, 3.6.1.9, 6.5.1.2
   H2O + NAD(+) ⇌ 2 H(+) + AMP + beta-nicotinamide D-ribonucleotide  (intracellular)
   Genes: RVBD_3199c
   KEGG R00103

6. ATP:nicotinamide-nucleotide adenylyltransferase (MNXR3827_i), EC 2.7.7.1, 2.7.7.18
   H(+) + ATP + beta-nicotinamide D-ribonucleotide ⇌ diphosphate(3-) + NAD(+)  (intracellular)
   Genes: RVBD_2421c
   KEGG R00137

7. ATP:NAD+ 2'-phosphotransferase (MNXR3759_i), EC 2.7.1.23
   H(+) + NADP(+) + ADP ⇌ ATP + NAD(+)  (intracellular)
   Genes: RVBD_1695 or RVBD_0155 or RVBD_0156 or RVBD_0157 or RVBD_2713
   KEGG R00104

8. NADPH:NAD+ oxidoreductase (MNXR3771_i), EC 1.6.1.1, 1.6.1.2
   NADPH + NAD(+) ⇌ NADH(2-) + NADP(+)  (intracellular)
   Genes: RVBD_2713 or RVBD_0155 or RVBD_0156 or RVBD_0157 or RVBD_1695
   KEGG R00112

9. deamido-NAD+:ammonia ligase (AMP-forming) (MNXR3769_i), EC 6.3.1.5, 6.3.5.1
   H(+) + diphosphate(3-) + AMP + NAD(+) ⇌ NH4(+) + ATP + deamido-NAD(2-)  (intracellular)
   Genes: RVBD_2438c
   KEGG R00189

10. Deamino-NAD+ nucleotidohydrolase (MNXR1659_i), EC 3.6.1.22, 3.6.1.9
   H2O + deamido-NAD(2-) ⇌ 2 H(+) + AMP + nicotinate beta-D-ribonucleotide  (intracellular)
   Genes: RVBD_3199c
   KEGG R03004

11. Nicotinate-nucleotide:pyrophosphate phosphoribosyltransferase (carboxylating) (MNXR55770_i), EC 2.4.2.19
   2 H(+) + 5-phosphoribosyl diphosphate + quinolinate(2-) ⇌ diphosphate(3-) + CO(2) + nicotinate beta-D-ribonucleotide  (intracellular)
   Genes: RVBD_1596
   KEGG R03348

12. ATP:nicotinamide-nucleotide adenylyltransferase (MNXR3836_i), EC 2.7.7.1, 2.7.7.18
   H(+) + nicotinate beta-D-ribonucleotide + ATP ⇌ diphosphate(3-) + deamido-NAD(2-)  (intracellular)
   Genes: RVBD_2421c
   KEGG R03005

13. Nicotinate D-ribonucleotide:diphosphate phosphoribosyltransferase (MNXR55749_i), EC 2.4.2.11
   H(+) + nicotinate + 5-phosphoribosyl diphosphate ⇌ diphosphate(3-) + nicotinate beta-D-ribonucleotide  (intracellular)
   Genes: RVBD_0573c or RVBD_1330c
   KEGG R01724

14. Nicotinamide amidohydrolase (MNXR3835_i), EC 3.5.1.19
   H2O + nicotinamide ⇌ NH4(+) + nicotinate  (intracellular)
   Genes: RVBD_2043c
   KEGG R01268

15. Nicotinate D-ribonucleoside:orthophosphate ribosyltransferase (MNXR3856_i), EC 2.4.2.1
   H(+) + nicotinate + alpha-D-ribose 1-phosphate(2-) ⇌ beta-D-ribosylnicotinate + phosphate  (intracellular)
   Genes: RVBD_3307
   KEGG R02295

16. glycerone phosphate:iminosuccinate alkyltransferase (cyclizing) (MNXR55871_i), EC 2.5.1.72
   Iminoaspartate + glycerone phosphate ⇌ 2 H2O + quinolinate(2-) + phosphate  (intracellular)
   Genes: RVBD_1594
   KEGG R04292

17. N-ribosylnicotinamide ribohydrolase (MNXR56074_i), EC 3.2.2.1, 3.2.2.3
   H(+) + nicotinamide + beta-D-ribose ⇌ beta-nicotinamide D-riboside + H2O  (intracellular)
   Genes: RVBD_3393
   KEGG R01273

18. N-Ribosylnicotinamide:orthophosphate ribosyltransferase (MNXR4360_i), EC 2.4.2.1
   H(+) + nicotinamide + alpha-D-ribose 1-phosphate(2-) ⇌ beta-nicotinamide D-riboside + phosphate  (intracellular)
   Genes: RVBD_3307
   KEGG R02294